Nicotinate and nicotinamide metabolism - Limosilactobacillus fermentum CECT 5716
KEGG pathway lfr00760
Organism: Limosilactobacillus fermentum CECT 5716 (Prokaryotes > Bacteria > Bacilli > Limosilactobacillus)
Projected from a reference pathway through KEGG orthologs, so not all of it need apply to this organism.
Class: Metabolism > Metabolism of cofactors and vitamins

## Reactions
* Succinate semialdehyde => Succinate. Succinate semialdehyde + NAD+ + H2O <=> Succinate + NADH + H+ (R00713, EC 1.2.1.16). Catalysed by succinate-semialdehyde dehydrogenase / glutarate-semialdehyde dehydrogenase: LC40_0035.
* Succinate semialdehyde => Succinate. Succinate semialdehyde + NADP+ + H2O <=> Succinate + NADPH + H+ (R00714, EC 1.2.1.16, 1.2.1.79). Catalysed by succinate-semialdehyde dehydrogenase / glutarate-semialdehyde dehydrogenase: LC40_0035.
* Nicotinate D-ribonucleotide <=> Nicotinate. Nicotinate D-ribonucleotide + Diphosphate + ADP + Orthophosphate <=> Nicotinate + 5-Phospho-alpha-D-ribose 1-diphosphate + ATP + H2O + H+ (R01724, EC 6.3.4.21). Catalysed by nicotinate phosphoribosyltransferase: LC40_0183, LC40_0890.
* NAD+ => NADP+. ATP + NAD+ <=> ADP + NADP+ (R00104, EC 2.7.1.23). Catalysed by NAD+ kinase: LC40_0395.
